One subsystem of metaCyc (sthiele/pyasp), a genome-scale metabolic model of an organism or community that the file does not name: 3 reactions.
The model file names no subsystems; reactions are grouped by the subsystem or pathway that their identifiers have in BiGG, VMH, KEGG or MetaCyc, so a group may be only a fragment of its pathway.

1. RXN-11213
   (S)-methylmalonate-semialdehyde: C4H5O3 + coenzyme A: C21H32N7O16P3S + NAD+: C21H26N7O14P2 + H2O: H2O <-> propanoyl-CoA: C24H36N7O17P3S + bicarbonate: CHO3 + NADH: C21H27N7O14P2 + H+: H  (CCO-CYTOSOL)

2. 2-Methylpropanoyl-CoA:(acceptor) 2,3-oxidoreductase
   H+: H + isobutyryl-CoA: C25H38N7O17P3S + FAD: C27H30N9O15P2 <-> methylacrylyl-CoA: C25H36N7O17P3S + FADH2: C27H33N9O15P2  (CCO-CYTOSOL)

3. Enoyl hydrase
   methylacrylyl-CoA: C25H36N7O17P3S + H2O: H2O <-> (S)-3-hydroxy-isobutyryl-CoA: C25H38N7O18P3S  (CCO-CYTOSOL)

Subsystem: L-valine degradation I